Pathway: Metabolic pathways - Marinobacter sp. RI1 (part 4 of 5)
KEGG pathway mrx01100
Organism: Marinobacter sp. RI1 (Prokaryotes > Bacteria > other Gammaproteobacteria > Marinobacter)
The steps and any description are KEGG's general ones. This genome's genes are matched to them by orthology.
Only part of this genome's gene assignments is listed here.

[Isoleucine biosynthesis, pyruvate => 2-oxobutanoate (module M00535, partly present)]
4. D-erythro-3-Methylmalate <=> 2-Oxobutanoate. 2-Oxobutanoate + CO2 + NADH + H+ <=> D-erythro-3-Methylmalate + NAD+ (R00994, EC 1.1.1.85). Catalysed by 3-isopropylmalate dehydrogenase: leuB.

[Thiamine salvage pathway, HMP/HET => TMP (module M00899, partly present)]
1. 5-(2-Hydroxyethyl)-4-methylthiazole <=> 4-Methyl-5-(2-phosphooxyethyl)thiazole. Reaction R04448.
2. New starting compound: 4-Amino-5-hydroxymethyl-2-methylpyrimidine <=> 4-Amino-2-methyl-5-(phosphooxymethyl)pyrimidine. ATP + 4-Amino-5-hydroxymethyl-2-methylpyrimidine <=> ADP + 4-Amino-2-methyl-5-(phosphooxymethyl)pyrimidine (R03471, EC 2.7.1.49). Catalysed by hydroxymethylpyrimidine/phosphomethylpyrimidine kinase: thiD.
3. 4-Amino-2-methyl-5-(phosphooxymethyl)pyrimidine <=> 4-Amino-5-hydroxymethyl-2-methylpyrimidine diphosphate. Reaction R04509 (thiD), as in step 7 of module M00127.
4. 4-Amino-5-hydroxymethyl-2-methylpyrimidine diphosphate + 4-Methyl-5-(2-phosphooxyethyl)thiazole <=> Thiamin monophosphate. 4-Amino-5-hydroxymethyl-2-methylpyrimidine diphosphate + 4-Methyl-5-(2-phosphooxyethyl)thiazole <=> Diphosphate + Thiamin monophosphate (R03223, EC 2.5.1.3). Catalysed by thiamine-phosphate pyrophosphorylase: thiE.

[Acylglycerol degradation (module M00098, partly present)]
1. Triacylglycerol <=> 1,2-Diacyl-sn-glycerol. Triacylglycerol + H2O <=> 1,2-Diacyl-sn-glycerol + Fatty acid (R02250, EC 3.1.1.3). Catalysed by triacylglycerol lipase: MspRI1_09140.
2. 1,2-Diacyl-sn-glycerol <=> 1-Acylglycerol. 1,2-Diacyl-sn-glycerol + H2O <=> 1-Acylglycerol + Fatty acid (R02687, EC 3.1.1.3). Catalysed by triacylglycerol lipase: MspRI1_09140.
3. 1-Acylglycerol <=> Glycerol. Reaction R01351.

[Guanine ribonucleotide degradation, GMP => Urate (module M00959, partly present)]
1. GMP <=> Guanosine. GMP + H2O <=> Guanosine + Orthophosphate (R01227, EC 3.1.3.5, 3.1.3.-). Catalysed by 5'/3'-nucleotidase: surE; 5'-nucleotidase / UDP-sugar diphosphatase: nadN; GMP/IMP 5'-nucleotidase: yrfG.
2. Guanosine <=> Guanine. Guanosine + Orthophosphate <=> Guanine + alpha-D-Ribose 1-phosphate (R02147, EC 2.4.2.1). Catalysed by purine-nucleoside/S-methyl-5'-thioadenosine phosphorylase / adenosine deaminase: pgeF.
3. Guanine <=> Xanthine. Reaction R01676.
4. Xanthine <=> Urate. Reaction R02103 or R02107.

[UDP-GalNAcA biosynthesis, UDP-GlcNAc => UDP-GalNAcA (module M01036, partly present)]
1. UDP-N-acetyl-alpha-D-glucosamine <=> UDP-N-acetyl-2-amino-2-deoxy-D-glucuronate. UDP-N-acetyl-alpha-D-glucosamine + 2 NAD+ + H2O <=> UDP-N-acetyl-2-amino-2-deoxy-D-glucuronate + 2 NADH + 2 H+ (R00421, EC 1.1.1.136). Catalysed by UDP-N-acetyl-D-glucosamine/UDP-N-acetyl-D-galactosamine dehydrogenase: tviB_1 (MspRI1_17430), tviB_2 (MspRI1_17580).
2. UDP-N-acetyl-2-amino-2-deoxy-D-glucuronate <=> UDP-N-acetyl-D-galactosaminuronic acid. Reaction R08706.
3. From the substrate of step 1: UDP-N-acetyl-alpha-D-glucosamine <=> UDP-N-acetyl-D-galactosamine. Reaction R00418.
4. UDP-N-acetyl-D-galactosamine <=> UDP-N-acetyl-D-galactosaminuronic acid. UDP-N-acetyl-D-galactosamine + 2 NAD+ + H2O <=> UDP-N-acetyl-D-galactosaminuronic acid + 2 NADH + 2 H+ (R06894, EC 1.1.1.-). Catalysed by UDP-N-acetyl-D-glucosamine/UDP-N-acetyl-D-galactosamine dehydrogenase: tviB_1, tviB_2.

[Further reactions]
  Acetyl-CoA <=> Malonyl-CoA. ATP + Acetyl-CoA + HCO3- <=> ADP + Orthophosphate + Malonyl-CoA (R00742, EC 6.4.1.2). Catalysed by acetyl-CoA carboxylase, biotin carboxylase subunit: accC (MspRI1_09750); acetyl-CoA carboxylase carboxyl transferase subunit beta: accD (MspRI1_23620); acetyl-CoA carboxylase biotin carboxyl carrier protein: accB (MspRI1_09760).
  3-Hydroxypropionyl-CoA <=> Propenoyl-CoA. 3-Hydroxypropionyl-CoA <=> Propenoyl-CoA + H2O (R03045, EC 4.2.1.17). Catalysed by 3-hydroxyacyl-CoA dehydrogenase / enoyl-CoA hydratase / 3-hydroxybutyryl-CoA epimerase / enoyl-CoA isomerase: fadB.
  Propenoyl-CoA <=> Propanoyl-CoA. Propanoyl-CoA + NADP+ <=> Propenoyl-CoA + NADPH + H+ (R00919, EC 1.3.1.-). Catalysed by acrylyl-CoA reductase (NADPH): acuI (MspRI1_10420).
  Malonyl-CoA + Acyl-carrier protein <=> Malonyl-[acyl-carrier protein]. Malonyl-CoA + Acyl-carrier protein <=> CoA + Malonyl-[acyl-carrier protein] (R01626, EC 2.3.1.39). Catalysed by [acyl-carrier-protein] S-malonyltransferase: fabD (MspRI1_26470).
  3-Oxo-OPC8-CoA <=> OPC6-CoA. OPC6-CoA + Acetyl-CoA <=> CoA + 3-Oxo-OPC8-CoA (R07891, EC 2.3.1.16). Catalysed by acetyl-CoA acyltransferase: fadA.
  3-Oxo-OPC6-CoA <=> OPC4-CoA. OPC4-CoA + Acetyl-CoA <=> CoA + 3-Oxo-OPC6-CoA (R07895, EC 2.3.1.16). Catalysed by acetyl-CoA acyltransferase: fadA.
  3-Oxo-OPC4-CoA <=> (+)-7-Isojasmonic acid CoA. (+)-7-Isojasmonic acid CoA + Acetyl-CoA <=> CoA + 3-Oxo-OPC4-CoA (R07899, EC 2.3.1.16). Catalysed by acetyl-CoA acyltransferase: fadA.
  Phosphoenolpyruvate <=> Oxaloacetate. Orthophosphate + Oxaloacetate <=> H2O + Phosphoenolpyruvate + CO2 (R00345, EC 4.1.1.31). Catalysed by phosphoenolpyruvate carboxylase: ppc (MspRI1_30680).
  Pyruvate <=> Oxaloacetate. ATP + Pyruvate + HCO3- <=> ADP + Orthophosphate + Oxaloacetate (R00344, EC 6.4.1.1). Catalysed by pyruvate carboxylase subunit B: oadA_1 (MspRI1_16140).
  Succinate <=> Succinyl-CoA. ATP + Succinate + CoA <=> ADP + Orthophosphate + Succinyl-CoA (R00405, EC 6.2.1.5). Catalysed by succinyl-CoA synthetase alpha subunit: sucD (MspRI1_21180); succinyl-CoA synthetase beta subunit: sucC (MspRI1_21170).
  2-Oxoglutarate <=> L-Glutamate. L-Glutamate + NADP+ + H2O <=> 2-Oxoglutarate + Ammonia + NADPH + H+ (R00248, EC 1.4.1.13, 1.4.1.4). Catalysed by glutamate dehydrogenase (NADP+): gdhA (MspRI1_02520); glutamate synthase (NADPH) large chain: gltB (MspRI1_33280); glutamate synthase (NADPH) small chain: MspRI1_33270.
  D-Erythrose 4-phosphate + Glycerone phosphate <=> Sedoheptulose 1,7-bisphosphate. Sedoheptulose 1,7-bisphosphate <=> Glycerone phosphate + D-Erythrose 4-phosphate (R01829, EC 4.1.2.13). Catalysed by fructose-bisphosphate aldolase, class II: fba.
  Uroporphyrinogen III <=> Precorrin 2. 2 S-Adenosyl-L-methionine + Uroporphyrinogen III <=> 2 S-Adenosyl-L-homocysteine + Precorrin 2 (R03194, EC 2.1.1.107). Catalysed by uroporphyrin-III C-methyltransferase: MspRI1_01200.
  Cobyrinate <=> Cob(II)yrinate a,c diamide. Cobyrinate + 2 L-Glutamine + 2 ATP + 2 H2O <=> Cob(II)yrinate a,c diamide + 2 L-Glutamate + 2 ADP + 2 Orthophosphate (R05815, EC 6.3.5.11). Catalysed by cobyrinic acid a,c-diamide synthase: MspRI1_02800.
  trans-Anhydromevalonate 5-phosphate <=> Isopentenyl phosphate. trans-Anhydromevalonate 5-phosphate <=> Isopentenyl phosphate + CO2 (R12895, EC 4.1.1.126). Catalysed by flavin prenyltransferase: ubiX.
  1,4-Dihydroxy-2-naphthoyl-CoA <=> 1,4-Dihydroxy-2-naphthoate. 1,4-Dihydroxy-2-naphthoyl-CoA + H2O <=> 1,4-Dihydroxy-2-naphthoate + CoA (R07262, EC 3.1.2.28). Catalysed by 1,4-dihydroxy-2-naphthoyl-CoA hydrolase: MspRI1_02220.
  Hydrogenobyrinate <=> Hydrogenobyrinate a,c diamide. Hydrogenobyrinate + 2 L-Glutamine + 2 ATP + 2 H2O <=> Hydrogenobyrinate a,c diamide + 2 Orthophosphate + 2 L-Glutamate + 2 ADP (R05224, EC 6.3.5.9). Catalysed by cobyrinic acid a,c-diamide synthase: MspRI1_02800.
  Glycolate + Oxygen <=> Glyoxylate + Hydrogen peroxide (R00475, EC 1.1.3.15). Catalysed by glycolate dehydrogenase FAD-linked subunit: glcD (MspRI1_11430); glycolate dehydrogenase FAD-binding subunit: glcE (MspRI1_11440); glycolate dehydrogenase iron-sulfur subunit: glcF (MspRI1_11450).
  Glycine <=> Ammonia. Glycine + Tetrahydrofolate + NAD+ <=> 5,10-Methylenetetrahydrofolate + Ammonia + CO2 + NADH + H+ (R01221, EC 1.4.1.27). Catalysed by dihydrolipoyl dehydrogenase: MspRI1_09250, lpdA; glycine cleavage system H protein: gcvH (MspRI1_33500).
  GTP <=> 2,5-Diamino-6-(5-phospho-D-ribosylamino)pyrimidin-4(3H)-one. GTP + 4 H2O <=> Formate + 2,5-Diamino-6-(5-phospho-D-ribosylamino)pyrimidin-4(3H)-one + 2 Orthophosphate (R00425, EC 3.5.4.25). Catalysed by GTP cyclohydrolase II: ribA (MspRI1_32380); 3,4-dihydroxy 2-butanone 4-phosphate synthase / GTP cyclohydrolase II: ribBA (MspRI1_33190).
  D-Ribulose 5-phosphate <=> L-3,4-Dihydroxybutan-2-one 4-phosphate. D-Ribulose 5-phosphate <=> L-3,4-Dihydroxybutan-2-one 4-phosphate + Formate (R07281, EC 4.1.99.12). Catalysed by 3,4-dihydroxy 2-butanone 4-phosphate synthase / GTP cyclohydrolase II: ribBA.
  5-Amino-6-(1-D-ribitylamino)uracil + L-3,4-Dihydroxybutan-2-one 4-phosphate <=> 6,7-Dimethyl-8-(D-ribityl)lumazine. 5-Amino-6-(1-D-ribitylamino)uracil + L-3,4-Dihydroxybutan-2-one 4-phosphate <=> 6,7-Dimethyl-8-(D-ribityl)lumazine + 2 H2O + Orthophosphate (R04457, EC 2.5.1.78). Catalysed by 6,7-dimethyl-8-ribityllumazine synthase: ribE (MspRI1_33180).
  1,4-Dihydroxy-2-naphthoate + all-trans-Polyprenyl diphosphate <=> Demethylmenaquinol. all-trans-Polyprenyl diphosphate + 1,4-Dihydroxy-2-naphthoate <=> Demethylmenaquinol + Diphosphate + CO2 (R10757, EC 2.5.1.74). Catalysed by 1,4-dihydroxy-2-naphthoate polyprenyltransferase: menA (MspRI1_06060).
  Demethylmenaquinol <=> Menaquinol. Demethylmenaquinol + S-Adenosyl-L-methionine <=> Menaquinol + S-Adenosyl-L-homocysteine (R09736, EC 2.1.1.163). Catalysed by demethylmenaquinone methyltransferase / 2-methoxy-6-polyprenyl-1,4-benzoquinol methylase: ubiE.
  5-Carboxy-2-pentenoyl-CoA <=> (3S)-3-Hydroxyadipyl-CoA. 5-Carboxy-2-pentenoyl-CoA + H2O <=> (3S)-3-Hydroxyadipyl-CoA (R06942, EC 4.2.1.17). Catalysed by 3-hydroxyacyl-CoA dehydrogenase / enoyl-CoA hydratase / 3-hydroxybutyryl-CoA epimerase / enoyl-CoA isomerase: fadB.
  (3S)-3-Hydroxyadipyl-CoA <=> 3-Oxoadipyl-CoA. (3S)-3-Hydroxyadipyl-CoA + NAD+ <=> 3-Oxoadipyl-CoA + NADH + H+ (R06941, EC 1.1.1.35). Catalysed by 3-hydroxyacyl-CoA dehydrogenase / enoyl-CoA hydratase / 3-hydroxybutyryl-CoA epimerase / enoyl-CoA isomerase: fadB.
  3-Oxoadipyl-CoA <=> Succinyl-CoA. Succinyl-CoA + Acetyl-CoA <=> CoA + 3-Oxoadipyl-CoA (R00829, EC 2.3.1.16). Catalysed by acetyl-CoA acyltransferase: fadA.
  Coproporphyrin III <=> Fe-coproporphyrin III. Fe-coproporphyrin III + 2 H+ <=> Coproporphyrin III + Fe2+ (R11329, EC 4.99.1.9). Catalysed by protoporphyrin/coproporphyrin ferrochelatase: hemH.
  D-Mannose 1-phosphate <=> GDP-mannose. GTP + D-Mannose 1-phosphate <=> Diphosphate + GDP-mannose (R00885, EC 2.7.7.13). Catalysed by mannose-1-phosphate guanylyltransferase: cpsB (MspRI1_33660).
  Pyruvate <=> L-Alanine. L-Alanine + 2-Oxoglutarate <=> Pyruvate + L-Glutamate (R00258, EC 2.6.1.2). Catalysed by alanine-synthesizing transaminase: MspRI1_25540.
  N-Acetyl-L-citrulline <=> L-Citrulline. N-Acetyl-L-citrulline + H2O <=> Acetate + L-Citrulline (R09107, EC 3.5.1.16). Catalysed by acetylornithine deacetylase: argE.
  Anthraniloyl-CoA <=> 2-Methylquinolin-4-ol. Anthraniloyl-CoA + 2 Malonyl-CoA <=> 2-Methylquinolin-4-ol + 3 CO2 + 3 CoA (R12049, EC 2.3.1.-). Catalysed by acyl carrier protein: acpP (MspRI1_26450).
  Indoleglycerol phosphate <=> Indole. Indoleglycerol phosphate <=> Indole + D-Glyceraldehyde 3-phosphate (R02340, EC 4.2.1.20). Catalysed by tryptophan synthase alpha chain: trpA; tryptophan synthase beta chain: trpB; tryptophan synthase beta chain: MspRI1_12860.
  Pantetheine 4'-phosphate <=> Dephospho-CoA. ATP + Pantetheine 4'-phosphate <=> Diphosphate + Dephospho-CoA (R03035, EC 2.7.7.3). Catalysed by pantetheine-phosphate adenylyltransferase: coaD (MspRI1_08330).
  10-Formyltetrahydrofolate <=> 5,10-Methenyltetrahydrofolate. 5,10-Methenyltetrahydrofolate + H2O <=> 10-Formyltetrahydrofolate + H+ (R01655, EC 3.5.4.9). Catalysed by methylenetetrahydrofolate dehydrogenase (NADP+) / methenyltetrahydrofolate cyclohydrolase: folD (MspRI1_26230).
  5,10-Methenyltetrahydrofolate <=> 5,10-Methylenetetrahydrofolate. 5,10-Methylenetetrahydrofolate + NADP+ <=> 5,10-Methenyltetrahydrofolate + NADPH (R01220, EC 1.5.1.5). Catalysed by methylenetetrahydrofolate dehydrogenase (NADP+) / methenyltetrahydrofolate cyclohydrolase: folD.
  5,10-Methylenetetrahydrofolate <=> 5-Methyltetrahydrofolate. 5-Methyltetrahydrofolate + NAD+ <=> 5,10-Methylenetetrahydrofolate + NADH + H+ (R07168, EC 1.5.1.54). Catalysed by methylenetetrahydrofolate reductase (NADH): metF (MspRI1_13070).
  Thiamin monophosphate <=> Thiamine. Thiamin monophosphate + H2O <=> Thiamine + Orthophosphate (R02135, EC 3.1.3.100). Catalysed by ribosome biogenesis GTPase / thiamine phosphate phosphatase: rsgA (MspRI1_15680).
  Orotate + 5-Phospho-alpha-D-ribose 1-diphosphate <=> Orotidine 5'-phosphate. Orotidine 5'-phosphate + Diphosphate <=> Orotate + 5-Phospho-alpha-D-ribose 1-diphosphate (R01870, EC 2.4.2.10). Catalysed by orotate phosphoribosyltransferase: pyrE (MspRI1_00570).
  Orotidine 5'-phosphate <=> UMP. Orotidine 5'-phosphate <=> UMP + CO2 (R00965, EC 4.1.1.23). Catalysed by orotidine-5'-phosphate decarboxylase: pyrF (MspRI1_19950).
  (S)-Malate <=> Glyoxylate. (S)-Malate + CoA <=> Acetyl-CoA + H2O + Glyoxylate (R00472, EC 2.3.3.9). Catalysed by malate synthase: MspRI1_26240.
  5-Hydroxyisourate <=> 5-Hydroxy-2-oxo-4-ureido-2,5-dihydro-1H-imidazole-5-carboxylate. 5-Hydroxyisourate + H2O <=> 5-Hydroxy-2-oxo-4-ureido-2,5-dihydro-1H-imidazole-5-carboxylate (R06601, EC 3.5.2.17). Catalysed by 5-hydroxyisourate hydrolase: uraH (MspRI1_11680).
  L-Threonine <=> 2-Oxobutanoate. L-Threonine <=> 2-Oxobutanoate + Ammonia (R00996, EC 4.3.1.19). Catalysed by threonine dehydratase: ilvA (MspRI1_09840).
  L-Cystathionine <=> L-Cysteine. L-Cystathionine + H2O <=> L-Cysteine + Ammonia + 2-Oxobutanoate (R01001, EC 4.4.1.1). Catalysed by cystathionine gamma-lyase: megL (MspRI1_26770).
  Sedoheptulose 7-phosphate <=> D-glycero-beta-D-manno-Heptose 7-phosphate (R05645, EC 5.3.1.28). Catalysed by D-sedoheptulose 7-phosphate isomerase: MspRI1_32640.
  L-Tyrosine <=> 3-(4-Hydroxyphenyl)pyruvate. L-Tyrosine + 2-Oxoglutarate <=> 3-(4-Hydroxyphenyl)pyruvate + L-Glutamate (R00734, EC 2.6.1.9). Catalysed by histidinol-phosphate aminotransferase: hisC_1, hisC_2.
  Dephospho-CoA <=> CoA. ATP + Dephospho-CoA <=> ADP + CoA (R00130, EC 2.7.1.24). Catalysed by dephospho-CoA kinase: coaE (MspRI1_16660).
  Acetoacetate <=> (R)-3-Hydroxybutanoate. (R)-3-Hydroxybutanoate + NAD+ <=> Acetoacetate + NADH + H+ (R01361, EC 1.1.1.30). Catalysed by 3-hydroxybutyrate dehydrogenase: MspRI1_04250.
  L-Serine <=> Pyruvate. L-Serine <=> Pyruvate + Ammonia (R00220, EC 4.3.1.19). Catalysed by threonine dehydratase: ilvA.
  8-Amino-7-(carboxyamino)nonanoate <=> Dethiobiotin. 8-Amino-7-(carboxyamino)nonanoate + ATP <=> Dethiobiotin + ADP + Orthophosphate (R12934, EC 6.3.3.3). Catalysed by dethiobiotin synthetase: bioD.
  S-Adenosyl-L-homocysteine <=> L-Homocysteine. S-Adenosyl-L-homocysteine + H2O <=> Adenosine + L-Homocysteine (R00192, EC 3.13.2.1). Catalysed by adenosylhomocysteinase: ahcY (MspRI1_13080).
  L-Arginine <=> Agmatine. L-Arginine <=> Agmatine + CO2 (R00566, EC 4.1.1.19). Catalysed by arginine decarboxylase: speA (MspRI1_00830).
  Sulfate <=> Adenylyl sulfate. ATP + Sulfate <=> Diphosphate + Adenylyl sulfate (R00529, EC 2.7.7.4). Catalysed by sulfate adenylyltransferase subunit 1: cysN (MspRI1_16100); sulfate adenylyltransferase subunit 2: cysD (MspRI1_16110).
  3'-Phosphoadenylyl sulfate <=> Sulfite. Thioredoxin + 3'-Phosphoadenylyl sulfate <=> Thioredoxin disulfide + Sulfite + Adenosine 3',5'-bisphosphate (R02021, EC 1.8.4.8). Catalysed by phosphoadenosine phosphosulfate reductase: MspRI1_23890.
  Dihydrolipoylprotein <=> Lipoylprotein. Dihydrolipoylprotein + NAD+ <=> Lipoylprotein + NADH + H+ (R03815, EC 1.8.1.4). Catalysed by dihydrolipoyl dehydrogenase: MspRI1_09250, lpdA.
  UDP-alpha-D-galactose <=> UDP-glucose. UDP-glucose <=> UDP-alpha-D-galactose (R00291, EC 5.1.3.2). Catalysed by UDP-glucose 4-epimerase: galE (MspRI1_25060).
  sn-Glycerol 3-phosphate <=> 1-Acyl-sn-glycerol 3-phosphate. sn-Glycerol 3-phosphate + Acyl-CoA <=> 1-Acyl-sn-glycerol 3-phosphate + CoA (R00851, EC 2.3.1.15). Catalysed by glycerol-3-phosphate O-acyltransferase: plsB (MspRI1_30620).
  dTDP-4-dehydro-beta-L-rhamnose <=> dTDP-L-rhamnose. dTDP-L-rhamnose + NADP+ <=> dTDP-4-dehydro-beta-L-rhamnose + NADPH + H+ (R02777, EC 1.1.1.133). Catalysed by dTDP-4-dehydrorhamnose reductase: rfbD (MspRI1_31820).
  UDP-2-acetamido-2,6-dideoxy-beta-L-talose <=> UDP-N-acetyl-beta-L-fucosamine (R10676, EC 5.1.3.28). Catalysed by UDP-N-acetyl-L-fucosamine synthase: wecB (MspRI1_17400).
  (S)-1-Pyrroline-5-carboxylate <=> L-Proline. L-Proline + NAD+ <=> (S)-1-Pyrroline-5-carboxylate + NADH + H+ (R01248, EC 1.5.1.2). Catalysed by pyrroline-5-carboxylate reductase: proC.
  Sedoheptulose 7-phosphate <=> D-glycero-alpha-D-manno-Heptose 7-phosphate (R09769, EC 5.3.1.28). Catalysed by D-sedoheptulose 7-phosphate isomerase: MspRI1_32640.
  3-(Methylthio)propanoyl-CoA <=> 3-(Methylthio)acryloyl-CoA. 3-(Methylthio)propanoyl-CoA + Acceptor <=> 3-(Methylthio)acryloyl-CoA + Reduced acceptor (R11130, EC 1.3.99.41). Catalysed by 3-(methylsulfanyl)propanoyl-CoA dehydrogenase: MspRI1_05030.
  Chorismate <=> Prephenate (R01715, EC 5.4.99.5). Catalysed by chorismate mutase / prephenate dehydratase: pheA (MspRI1_19870).
  Prephenate <=> Phenylpyruvate. Prephenate <=> Phenylpyruvate + H2O + CO2 (R01373, EC 4.2.1.51). Catalysed by chorismate mutase / prephenate dehydratase: pheA.
  Phenylpyruvate <=> L-Phenylalanine. L-Phenylalanine + 2-Oxoglutarate <=> Phenylpyruvate + L-Glutamate (R00694, EC 2.6.1.9). Catalysed by histidinol-phosphate aminotransferase: hisC_1, hisC_2.
  L-Glutamate <=> 4-Aminobutanoate. L-Glutamate <=> 4-Aminobutanoate + CO2 (R00261, EC 4.1.1.15). Catalysed by glutamate decarboxylase: panP.
  Siroheme <=> 12,18-Didecarboxysiroheme. Siroheme <=> 12,18-Didecarboxysiroheme + 2 CO2 (R12000, EC 4.1.1.111). Catalysed by siroheme decarboxylase: MspRI1_12230.
  L-Arogenate <=> L-Phenylalanine. L-Arogenate <=> L-Phenylalanine + H2O + CO2 (R00691, EC 4.2.1.51). Catalysed by chorismate mutase / prephenate dehydratase: pheA.
  Starch <=> D-Glucose 1-phosphate. Starch + Orthophosphate <=> Amylose + D-Glucose 1-phosphate (R02111, EC 2.4.1.1). Catalysed by 4-alpha-glucanotransferase: malQ (MspRI1_22550).
  UDP-glucuronate <=> UDP-D-galacturonate (R01385, EC 5.1.3.6). Catalysed by UDP-glucuronate 4-epimerase: MspRI1_24820.
  Hexadecanoic acid <=> Palmitoyl-CoA. ATP + Hexadecanoic acid + CoA <=> AMP + Palmitoyl-CoA + Diphosphate (R01280, EC 6.2.1.3). Catalysed by long-chain-fatty-acid---CoA ligase: MspRI1_20450.
  2-Oxoadipate <=> Glutaryl-CoA. 2-Oxoadipate + CoA + NAD+ <=> Glutaryl-CoA + CO2 + NADH + H+ (R01933, EC 1.2.1.-). Catalysed by dihydrolipoyl dehydrogenase: MspRI1_09250, lpdA; 2-oxoglutarate dehydrogenase E2 component (dihydrolipoamide succinyltransferase): odhB (MspRI1_21150).
  Malonyl-[acyl-carrier protein] + Hexadecanoyl-[acp] <=> 3-Oxostearoyl-[acp]. Hexadecanoyl-[acp] + Malonyl-[acyl-carrier protein] <=> 3-Oxostearoyl-[acp] + Acyl-carrier protein + CO2 (R07762, EC 2.3.1.179, 2.3.1.41). Catalysed by 3-oxoacyl-[acyl-carrier-protein] synthase I: fabB; 3-oxoacyl-[acyl-carrier-protein] synthase II: fabF.
  (3R)-3-Hydroxyoctadecanoyl-[acyl-carrier protein] <=> (2E)-Octadecenoyl-[acp]. (3R)-3-Hydroxyoctadecanoyl-[acyl-carrier protein] <=> (2E)-Octadecenoyl-[acp] + H2O (R07764, EC 2.3.1.-, 4.2.1.-). Catalysed by 3-hydroxyacyl-[acyl-carrier-protein] dehydratase: fabZ.
  (2E)-Octadecenoyl-[acp] <=> Octadecanoyl-[acyl-carrier protein]. (2E)-Octadecenoyl-[acp] + NADH + H+ <=> Octadecanoyl-[acyl-carrier protein] + NAD+ (R07765, EC 1.3.1.9). Catalysed by enoyl-[acyl-carrier protein] reductase I: fabI.
  Retinol <=> Retinal. Retinol + NAD+ <=> Retinal + NADH + H+ (R02124, EC 1.1.1.1). Catalysed by alcohol dehydrogenase: MspRI1_20130.
  Pantetheine 4'-phosphate <=> Dephospho-CoA. Dephospho-CoA + H2O <=> Pantetheine 4'-phosphate + AMP (R03036, EC 3.6.1.9). Catalysed by nucleoside triphosphate diphosphatase: mazG (MspRI1_30710).
  (S)-3-Hydroxybutanoyl-CoA <=> (R)-3-Hydroxybutanoyl-CoA (R03276, EC 5.1.2.3). Catalysed by 3-hydroxyacyl-CoA dehydrogenase / enoyl-CoA hydratase / 3-hydroxybutyryl-CoA epimerase / enoyl-CoA isomerase: fadB.
  Propanoyl-CoA <=> Propanoyl phosphate. Propanoyl-CoA + Orthophosphate <=> Propanoyl phosphate + CoA (R00921, EC 2.3.1.8). Catalysed by phosphate acetyltransferase: pta.
  Propanoyl-CoA <=> 2-Methylacetoacetyl-CoA. Propanoyl-CoA + Acetyl-CoA <=> CoA + 2-Methylacetoacetyl-CoA (R00927, EC 2.3.1.16). Catalysed by acetyl-CoA acyltransferase: fadA.
  L-Glutamate <=> L-Glutamine. L-Glutamine + H2O <=> L-Glutamate + Ammonia (R00256, EC 6.3.5.5). Catalysed by carbamoyl-phosphate synthase large subunit: carB; carbamoyl-phosphate synthase small subunit: carA.
  L-Glutamate <=> D-Glutamate (R00260, EC 5.1.1.3). Catalysed by glutamate racemase: murI (MspRI1_30600).
  2-Oxoglutarate <=> L-Glutamate. 2 L-Glutamate + NADP+ <=> L-Glutamine + 2-Oxoglutarate + NADPH + H+ (R00114, EC 1.4.1.13). Catalysed by glutamate synthase (NADPH) large chain: gltB; glutamate synthase (NADPH) small chain: MspRI1_33270.
  L-Glutamate <=> (S)-1-Pyrroline-5-carboxylate. (S)-1-Pyrroline-5-carboxylate + NAD+ + 2 H2O <=> L-Glutamate + NADH + H+ (R00707, EC 1.2.1.88). Catalysed by RHH-type transcriptional regulator, proline utilization regulon repressor / proline dehydrogenase / delta 1-pyrroline-5-carboxylate dehydrogenase: putA.
  2-Oxoglutarate <=> L-Glutamate. L-Glutamate + NAD+ + H2O <=> 2-Oxoglutarate + Ammonia + NADH + H+ (R00243, EC 1.4.1.2). Catalysed by glutamate dehydrogenase: gdhB (MspRI1_27230).
  L-erythro-4-Hydroxyglutamate <=> L-1-Pyrroline-3-hydroxy-5-carboxylate. L-1-Pyrroline-3-hydroxy-5-carboxylate + NAD+ + 2 H2O <=> L-erythro-4-Hydroxyglutamate + NADH + H+ (R04444, EC 1.2.1.88). Catalysed by RHH-type transcriptional regulator, proline utilization regulon repressor / proline dehydrogenase / delta 1-pyrroline-5-carboxylate dehydrogenase: putA.
  L-erythro-4-Hydroxyglutamate <=> L-1-Pyrroline-3-hydroxy-5-carboxylate. L-1-Pyrroline-3-hydroxy-5-carboxylate + NADP+ + 2 H2O <=> L-erythro-4-Hydroxyglutamate + NADPH + H+ (R04445, EC 1.2.1.88). Catalysed by RHH-type transcriptional regulator, proline utilization regulon repressor / proline dehydrogenase / delta 1-pyrroline-5-carboxylate dehydrogenase: putA.
  L-erythro-4-Hydroxyglutamate <=> L-4-Hydroxyglutamate semialdehyde. L-erythro-4-Hydroxyglutamate + NADH + H+ <=> L-4-Hydroxyglutamate semialdehyde + NAD+ + H2O (R05051, EC 1.2.1.88). Catalysed by RHH-type transcriptional regulator, proline utilization regulon repressor / proline dehydrogenase / delta 1-pyrroline-5-carboxylate dehydrogenase: putA.
  Glyoxylate <=> Glycolate. Glycolate + Acceptor <=> Glyoxylate + Reduced acceptor (R00476, EC 1.1.99.14). Catalysed by glycolate dehydrogenase FAD-linked subunit: glcD; glycolate dehydrogenase FAD-binding subunit: glcE; glycolate dehydrogenase iron-sulfur subunit: glcF.
  Hydroxypyruvate <=> 2-Hydroxy-3-oxopropanoate (R01394, EC 5.3.1.22). Catalysed by hydroxypyruvate isomerase: hyi (MspRI1_06730).
  Ammonia <=> Hydroxylamine. Ammonia + NAD+ + H2O <=> Hydroxylamine + NADH + H+ (R00143, EC 1.7.99.1). Catalysed by nitrite reductase (NO-forming) / hydroxylamine reductase: nirS.
  Pyruvate <=> (S)-Lactate. (S)-Lactate + 2 Ferricytochrome c <=> Pyruvate + 2 Ferrocytochrome c + 2 H+ (R00196, EC 1.1.2.3). Catalysed by L-lactate dehydrogenase (cytochrome): lldD (MspRI1_31470).
  Pyruvate <=> Acetyl-CoA. Pyruvate + CoA + NAD+ <=> Acetyl-CoA + CO2 + NADH + H+ (R00209, EC 1.2.1.104). Catalysed by pyruvate dehydrogenase E1 component: aceE (MspRI1_11200); dihydrolipoyl dehydrogenase: MspRI1_09250, lpdA; pyruvate dehydrogenase E2 component (dihydrolipoyllysine-residue acetyltransferase): aceF (MspRI1_11210).
  Pyruvate <=> L-Cysteine. L-Cysteine + H2O <=> Hydrogen sulfide + Pyruvate + Ammonia (R00782, EC 4.4.1.1). Catalysed by cystathionine gamma-lyase: megL.
  L-Cystine <=> Thiocysteine. L-Cystine + H2O <=> Pyruvate + Ammonia + Thiocysteine (R02408, EC 4.4.1.1). Catalysed by cystathionine gamma-lyase: megL.
  3-Sulfino-L-alanine <=> Hypotaurine. 3-Sulfino-L-alanine <=> Hypotaurine + CO2 (R02466, EC 4.1.1.15). Catalysed by glutamate decarboxylase: panP.
  Taurine <=> L-Cysteate. L-Cysteate <=> Taurine + CO2 (R01682, EC 4.1.1.15). Catalysed by glutamate decarboxylase: panP.
  Phosphoenolpyruvate <=> Pyruvate. Nucleoside triphosphate + Pyruvate <=> NDP + Phosphoenolpyruvate (R02320, EC 2.7.1.40). Catalysed by pyruvate kinase: pyk.
  Oxaloacetate <=> L-Aspartate. L-Aspartate + H2O + Oxygen <=> Oxaloacetate + Ammonia + Hydrogen peroxide (R00357, EC 1.4.3.16). Catalysed by L-aspartate oxidase: nadB.
  Oxaloacetate <=> Pyruvate. Oxaloacetate + 2 Sodium cation <=> Pyruvate + CO2 + 2 Sodium cation (R12212, EC 7.2.4.2). Catalysed by oxaloacetate decarboxylase (Na+ extruding) subunit alpha: oadA_2 (MspRI1_19510).
  2-Oxoglutarate <=> Succinyl-CoA. 2-Oxoglutarate + CoA + NAD+ <=> Succinyl-CoA + CO2 + NADH + H+ (R08549, EC 1.2.1.105). Catalysed by dihydrolipoyl dehydrogenase: MspRI1_09250, lpdA; 2-oxoglutarate dehydrogenase E2 component (dihydrolipoamide succinyltransferase): odhB.
  2-Methylprop-2-enoyl-CoA <=> (S)-3-Hydroxyisobutyryl-CoA. 2-Methylprop-2-enoyl-CoA + H2O <=> (S)-3-Hydroxyisobutyryl-CoA (R04224, EC 4.2.1.17). Catalysed by 3-hydroxyacyl-CoA dehydrogenase / enoyl-CoA hydratase / 3-hydroxybutyryl-CoA epimerase / enoyl-CoA isomerase: fadB.
  (S)-3-Hydroxyisobutyrate <=> (S)-Methylmalonate semialdehyde. (S)-3-Hydroxyisobutyrate + NAD+ <=> (S)-Methylmalonate semialdehyde + NADH + H+ (R05066, EC 1.1.1.31). Catalysed by 3-hydroxyisobutyrate dehydrogenase: mmsB (MspRI1_29660).
  2-Phenylacetamide <=> Phenylacetic acid. 2-Phenylacetamide + H2O <=> Phenylacetic acid + Ammonia (R02540, EC 3.5.1.4). Catalysed by amidase: MspRI1_05370.
  L-Phenylalanine <=> 2-Phenylacetamide. L-Phenylalanine + Oxygen <=> 2-Phenylacetamide + CO2 (R00698, EC 1.11.1.21). Catalysed by catalase-peroxidase: katG (MspRI1_20210).
  4-Coumaryl alcohol <=> p-Hydroxyphenyl lignin (R04007, EC 1.11.1.21). Catalysed by catalase-peroxidase: katG.
  Coniferyl alcohol <=> Guaiacyl lignin (R02596, EC 1.11.1.21). Catalysed by catalase-peroxidase: katG.
  Sinapyl alcohol <=> Syringyl lignin (R03919, EC 1.11.1.21). Catalysed by catalase-peroxidase: katG.
  Itaconate <=> Itaconyl-CoA. ATP + Itaconate + CoA <=> ADP + Orthophosphate + Itaconyl-CoA (R02404, EC 6.2.1.5). Catalysed by succinyl-CoA synthetase alpha subunit: sucD; succinyl-CoA synthetase beta subunit: sucC.
  Glycerone phosphate <=> Methylglyoxal. Glycerone phosphate <=> Methylglyoxal + Orthophosphate (R01016, EC 4.2.3.3). Catalysed by methylglyoxal synthase: MspRI1_26860.
  GTP <=> GMP. GTP + H2O <=> GMP + Diphosphate (R00426, EC 3.6.1.9). Catalysed by nucleoside triphosphate diphosphatase: mazG.
  GTP <=> Guanosine 3'-diphosphate 5'-triphosphate. ATP + GTP <=> AMP + Guanosine 3'-diphosphate 5'-triphosphate (R00429, EC 2.7.6.5). Catalysed by GTP pyrophosphokinase: relA (MspRI1_30720); GTP diphosphokinase / guanosine-3',5'-bis(diphosphate) 3'-diphosphatase: spoT (MspRI1_00500).
  Guanosine 3'-diphosphate 5'-triphosphate <=> Guanosine 3',5'-bis(diphosphate). Guanosine 3'-diphosphate 5'-triphosphate + H2O <=> Guanosine 3',5'-bis(diphosphate) + Orthophosphate (R03409, EC 3.6.1.11, 3.6.1.40). Catalysed by exopolyphosphatase / guanosine-5'-triphosphate,3'-diphosphate pyrophosphatase: ppx (MspRI1_01310).
  Guanosine 3',5'-bis(diphosphate) <=> GDP. Guanosine 3',5'-bis(diphosphate) + H2O <=> GDP + Diphosphate (R00336, EC 3.1.7.2). Catalysed by GTP diphosphokinase / guanosine-3',5'-bis(diphosphate) 3'-diphosphatase: spoT.
  GDP <=> GTP. GTP + Pyruvate <=> GDP + Phosphoenolpyruvate (R00430, EC 2.7.1.40). Catalysed by pyruvate kinase: pyk.
  Xanthosine 5'-phosphate <=> Xanthosine. Xanthosine 5'-phosphate + H2O <=> Xanthosine + Orthophosphate (R02719, EC 3.1.3.5). Catalysed by 5'/3'-nucleotidase: surE; 5'-nucleotidase / UDP-sugar diphosphatase: nadN.
  Deoxyguanosine <=> dGMP. dGMP + H2O <=> Deoxyguanosine + Orthophosphate (R01968, EC 3.1.3.5, 3.1.3.89). Catalysed by 5'/3'-nucleotidase: surE; 5'-deoxynucleotidase: yfbR (MspRI1_03480); 5'-nucleotidase / UDP-sugar diphosphatase: nadN.
  Tetrahydrofolate <=> 10-Formyltetrahydrofolate. 10-Formyltetrahydrofolate + H2O <=> Formate + Tetrahydrofolate (R00944, EC 3.5.1.10). Catalysed by formyltetrahydrofolate deformylase: purU (MspRI1_19840).
  Tetrahydrofolate <=> 10-Formyltetrahydrofolate. L-Methionyl-tRNA + 10-Formyltetrahydrofolate <=> Tetrahydrofolate + N-Formylmethionyl-tRNA (R03940, EC 2.1.2.9). Catalysed by methionyl-tRNA formyltransferase: fmt (MspRI1_04700).
  Tetrahydrofolate <=> 5,10-Methenyltetrahydrofolate. 5'-Phosphoribosylglycinamide + 5,10-Methenyltetrahydrofolate + H2O <=> 5'-Phosphoribosyl-N-formylglycinamide + Tetrahydrofolate (R04326, EC 2.1.2.2). Catalysed by phosphoribosylglycinamide formyltransferase 1: purN.
  AMP <=> Adenine. AMP + H2O <=> Adenine + D-Ribose 5-phosphate (R00182, EC 3.2.2.4). Catalysed by pyrimidine/purine-5'-nucleotide nucleosidase: ppnN (MspRI1_07590).
  Adenosine <=> Adenine. Adenosine + Orthophosphate <=> Adenine + alpha-D-Ribose 1-phosphate (R01561, EC 2.4.2.1). Catalysed by purine-nucleoside/S-methyl-5'-thioadenosine phosphorylase / adenosine deaminase: pgeF.
  ATP <=> AMP. ATP + H2O <=> AMP + Diphosphate (R00087, EC 3.6.1.9). Catalysed by nucleoside triphosphate diphosphatase: mazG.
  3',5'-Cyclic AMP <=> AMP. 3',5'-Cyclic AMP + H2O <=> AMP (R00191, EC 3.1.4.53). Catalysed by 3',5'-cyclic-AMP phosphodiesterase: cpdA (MspRI1_33550).
  dATP <=> dADP. dATP + Pyruvate <=> dADP + Phosphoenolpyruvate (R01138, EC 2.7.1.40). Catalysed by pyruvate kinase: pyk.
  dADP <=> dAMP. ATP + dAMP <=> ADP + dADP (R01547, EC 2.7.4.3). Catalysed by adenylate kinase: adk.
  dAMP <=> Deoxyadenosine. dAMP + H2O <=> Deoxyadenosine + Orthophosphate (R02088, EC 3.1.3.5, 3.1.3.89). Catalysed by 5'/3'-nucleotidase: surE; 5'-deoxynucleotidase: yfbR; 5'-nucleotidase / UDP-sugar diphosphatase: nadN.
  Cob(I)yrinate a,c diamide <=> Adenosyl cobyrinate a,c diamide. Cob(I)yrinate a,c diamide + ATP <=> Adenosyl cobyrinate a,c diamide + Triphosphate (R05220, EC 2.5.1.17). Catalysed by cob(I)alamin adenosyltransferase: cobO.
  Dimethylallyl diphosphate <=> tRNA containing 6-isopentenyladenosine. Dimethylallyl diphosphate + tRNA adenine <=> Diphosphate + tRNA containing 6-isopentenyladenosine (R01122, EC 2.5.1.75). Catalysed by tRNA dimethylallyltransferase: miaA (MspRI1_15750).
  3-Methyl-2-oxobutanoic acid <=> L-Valine. L-Valine + Pyruvate <=> 3-Methyl-2-oxobutanoic acid + L-Alanine (R01215, EC 2.6.1.66). Catalysed by alanine-synthesizing transaminase: MspRI1_25540.
  D-Fructose <=> D-Fructose 6-phosphate. ATP + D-Fructose <=> ADP + D-Fructose 6-phosphate (R00760, EC 2.7.1.4). Catalysed by fructokinase: mak (MspRI1_26910).
  D-Fructose 1-phosphate <=> Glycerone phosphate. D-Fructose 1-phosphate <=> Glycerone phosphate + D-Glyceraldehyde (R02568, EC 4.1.2.13). Catalysed by fructose-bisphosphate aldolase, class II: fba.
  beta-D-Glucose <=> beta-D-Glucose 6-phosphate. ATP + beta-D-Glucose <=> ADP + beta-D-Glucose 6-phosphate (R01600, EC 2.7.1.2). Catalysed by glucokinase: MspRI1_26100.
  CTP <=> CMP. CTP + H2O <=> CMP + Diphosphate (R00515, EC 3.6.1.9, 3.6.1.-). Catalysed by nucleoside triphosphate diphosphatase: mazG; nucleoside triphosphate pyrophosphatase: yhdE (MspRI1_16240).
  CMP <=> Cytosine. CMP + H2O <=> Cytosine + D-Ribose 5-phosphate (R00510, EC 3.2.2.10). Catalysed by pyrimidine/purine-5'-nucleotide nucleosidase: ppnN.
